blankName (saracardoso/Metabolic_Models): Nucleotide metabolism
Organism: Homo sapiens
118 reactions and 159 genes.

1. MAR03965, EC 3.6.1.23
   dUDP + H2O → dUMP + H+ + Pi  (cytosol)
   Genes: DUT
   Rhea 64973, 64972; MetaNetX MNXR101932

2. MAR03966, EC 3.6.1.19
   ATP + H2O → AMP + H+ + PPi  (mitochondria)
   Genes: ITPA
   Rhea 14246, 14245; KEGG R00087

3. MAR03967, EC 2.7.4.14
   CDP + GDP ⇌ CMP + GTP  (cytosol)
   Genes: CMPK1
   MetaNetX MNXR97056

4. MAR03968, EC 2.7.4.9
   ADP + dUDP → ATP + dUMP  (cytosol)
   Genes: DTYMK
   Rhea 30658, 30655; KEGG R02098; MetaNetX MNXR105160 Closed in the default model.

5. MAR03999, EC 3.6.1.5
   ADP + H2O → AMP + H+ + Pi  (extracellular)
   Genes: ENTPD1 or ENTPD3 or ENTPD8
   Evidence: PMID 11278936
   Rhea 61437, 61436; KEGG R00122; MetaNetX MNXR96129 Closed in the default model.

6. MAR04024, EC 2.7.4.14, 2.7.4.25
   ADP + CDP ⇌ ATP + CMP  (cytosol)
   Genes: CMPK1
   Evidence: PMID 10462544, 11912132, 132087, 7581800, 8867780
   Rhea 11603, 11600; KEGG R00512; MetaNetX MNXR97047

7. MAR04026, EC 2.7.4.14
   ADP + CDP ⇌ ATP + CMP  (mitochondria)
   Genes: CMPK2
   Evidence: PMID 10462544, 11912132, 132087, 7581800, 8867780
   Rhea 11603, 11600; KEGG R00512; MetaNetX MNXR97047

8. MAR04054, EC 2.7.1.21
   ATP + thymidine → ADP + dTMP + H+  (cytosol)
   Genes: TK1
   Evidence: PMID 1063125, 14519855, 3457791
   Rhea 19130, 19129; KEGG R01567; MetaNetX MNXR104885

9. MAR04061, EC 3.6.1.39, 3.6.1.5
   H2O + UTP → H+ + Pi + UDP  (extracellular)
   Genes: ENTPD1 or ENTPD3 or ENTPD8
   Evidence: PMID 15652174, 16752921, 17095758
   Rhea 64901, 64900; KEGG R00159; MetaNetX MNXR101933

10. MAR04083
   adenosine + ATP → ADP + AMP + H+  (mitochondria)
   Genes: ADK or DCK
   Rhea 20825, 20824; KEGG R00185; MetaNetX MNXR95456 Closed in the default model.

11. MAR04136, EC 3.6.5.1, 3.6.5.2, 3.6.5.3, 3.6.5.4, 3.6.5.5, 3.6.5.6
   GTP + H2O → GDP + H+ + Pi  (extracellular)
   Genes: ENTPD2 or DNM2 or DNM1L or EEF1A2 or DNM1 or ENTPD1 or EFL1 or EEF1A1 or GFM2 or EEF2 or ENTPD3 or GFM1 or CANT1 or TUFM or ENTPD5 or ENTPD8 or ENTPD4 or ENTPD6 or DNM3
   Evidence: PMID 15652174, 16752921, 17095758
   Rhea 19670, 19669; KEGG R00335; MetaNetX MNXR102043

12. MAR04180, EC 2.7.1.48
   ATP + cytidine → ADP + CMP + H+  (cytosol)
   Genes: UCK1 or UCK2 or UCKL1
   Evidence: PMID 132087, 64250
   Rhea 24675, 24674; KEGG R00513; MetaNetX MNXR97041

13. MAR04185, EC 2.7.7.4
   ATP + H+ + sulfate → adenylyl sulfate + PPi  (cytosol)
   Genes: PAPSS1 or PAPSS2
   Evidence: PMID 10679223
   KEGG R00529; MetaNetX MNXR104240 Closed in the default model.

14. MAR04186, EC 2.7.1.25
   adenylyl sulfate + ATP → ADP + H+ + PAPS  (cytosol)
   Genes: PAPSS1 or PAPSS2
   Evidence: PMID 10679223, 11931637
   KEGG R00509; MetaNetX MNXR95159 Closed in the default model.

15. MAR04342, EC 3.6.1.5, 3.6.1.6
   H2O + IDP → H+ + IMP + Pi  (extracellular)
   Genes: ENTPD2 or ENTPD1 or ENTPD3 or CANT1 or ENTPD5 or ENTPD8 or ENTPD4 or ENTPD6
   Evidence: PMID 15652174, 16752921, 17095758
   Rhea 35208, 35207; KEGG R00961; MetaNetX MNXR100807 Closed in the default model.

16. MAR04344, EC 1.3.1.1
   5,6-Dihydrouracil + NAD+ ⇌ H+ + NADH + uracil  (cytosol)
   Evidence: PMID 1260500
   Rhea 20192, 20189; KEGG R00977; MetaNetX MNXR97816

17. MAR04680, EC 2.4.2.3
   2-deoxy-D-ribose-1-phosphate + uracil ⇌ deoxyuridine + Pi  (cytosol)
   Genes: UPP2 or UPP1
   Evidence: PMID 14038100, 14156740, 6198074, 7838140
   KEGG R02484; MetaNetX MNXR97818

18. MAR04641, EC 2.7.1.21
   ATP + deoxyuridine → ADP + dUMP + H+  (cytosol)
   Genes: TK1
   Evidence: PMID 1063125, 16630572, 3457791
   KEGG R02099; MetaNetX MNXR97817 Closed in the default model.

19. MAR04483, EC 2.7.1.21
   ATP + thymidine → ADP + dTMP + H+  (mitochondria)
   Genes: TK2
   Evidence: PMID 1063125, 14519855, 3457791
   Rhea 19130, 19129; KEGG R01567; MetaNetX MNXR104885 Closed in the default model.

20. MAR04516, EC 3.6.1.12
   dCDP + H2O → dCMP + H+ + Pi  (cytosol)
   Genes: DCTPP1
   Evidence: PMID 6121703
   Rhea 64953, 64952; KEGG R01667; MetaNetX MNXR101930 Closed in the default model.

21. MAR04507, EC 3.5.4.12
   dCMP + H2O → dUMP + NH3  (cytosol)
   Genes: DCTD
   Evidence: PMID 8448179
   Rhea 22925, 22924; KEGG R01663; MetaNetX MNXR97185

22. MAR08450, EC 2.7.4.14
   dCDP + dGDP ⇌ dCMP + dGTP  (cytosol)
   Genes: CMPK1
   MetaNetX MNXR97049

23. MAR08452, EC 2.7.4.14
   2 dCDP ⇌ dCMP + dCTP  (cytosol)
   Genes: CMPK1
   MetaNetX MNXR97050

24. MAR08454, EC 2.7.4.14
   dADP + dCDP ⇌ dATP + dCMP  (cytosol)
   Genes: CMPK1
   MetaNetX MNXR97051

25. MAR07160, EC 2.7.7.7
   0.3 dATP + 0.2 dCTP + 0.2 dGTP + 0.3 dTTP → DNA + PPi  (cytosol)
   Genes: (POLE4 and POLE3) or (POLD1 and POLD3 and POLD2 and POLD4) or (POLA2 and POLA1) or (POLA2 and POLD1 and POLD3 and POLE2 and POLA1 and POLD2 and POLE4 and POLE3 and POLD4 and POLE) or REV3L or POLQ or POLB or POLI or RFC5 or TENT4A or POLK or POLM or POLN or MYBBP1A or POLG or POLL or POLH or POLG2
   KEGG R00379

26. MAR07163, EC 3.1.11.2
   DNA + H2O → 0.3 dAMP + 0.2 dCMP + 0.2 dGMP + 0.3 dTMP + H+  (cytosol)
   Genes: (RAD1 and RAD9A) or ATRIP or TREX2 or TREX1

27. MAR08456, EC 2.7.4.14
   dCDP + UDP ⇌ dCMP + UTP  (cytosol)
   Genes: CMPK1
   MetaNetX MNXR97052

28. MAR08463, EC 2.7.4.14
   CDP + dCDP ⇌ CTP + dCMP  (cytosol)
   Genes: CMPK1
   MetaNetX MNXR97056

29. MAR07161, EC 2.7.7.6, 2.7.7.19, 2.7.7.52
   0.18 ATP + 0.3 CTP + 0.34 GTP + 0.18 UTP → PPi + RNA  (cytosol)
   Genes: (POLR3G or POLR3GL) and (PAPOLA or PAPOLG or TENT2 or PAPOLB) and (TUT7 or TUT4 or TUT1) and POLR2J and POLR3B and POLR2B and POLR3E and POLR1H and POLR1A and POLR2E and POLRMT and POLR2F and POLR3H and POLR2C and POLR2I and MTPAP and POLR1B and POLR3F and POLR1E and POLR2D and POLR2K and POLR3A and POLR3K and POLR2H and POLR2G and POLR3D and POLR1C and POLR2L and POLR2A and POLR3C and POLR1D
   KEGG R00444 Closed in the default model.

30. MAR07164, EC 3.1.11.2
   H2O + RNA → 0.18 AMP + 0.3 CMP + 0.34 GMP + H+ + 0.18 UMP  (cytosol)
   Genes: (RAD1 and RAD9A) or ATRIP or TREX2 or TREX1

31. MAR07863, EC 2.7.4.14
   CDP + UDP ⇌ CTP + UMP  (cytosol)
   Genes: CMPK1
   MetaNetX MNXR105119

32. MAR08465, EC 2.7.4.14
   2 CDP ⇌ CMP + CTP  (cytosol)
   Genes: CMPK1
   MetaNetX MNXR96876

33. MAR07865, EC 2.7.4.14
   2 UDP ⇌ UMP + UTP  (cytosol)
   Genes: CMPK1
   MetaNetX MNXR105120

34. MAR07867, EC 2.7.4.14
   GDP + UDP ⇌ GTP + UMP  (cytosol)
   Genes: CMPK1
   MetaNetX MNXR105121

35. MAR07869, EC 2.7.4.14
   dADP + UDP ⇌ dATP + UMP  (cytosol)
   Genes: CMPK1
   MetaNetX MNXR105122

36. MAR08469, EC 2.7.4.14
   CDP + dADP ⇌ CMP + dATP  (cytosol)
   Genes: CMPK1
   MetaNetX MNXR97059

37. MAR07871, EC 2.7.4.14
   dCDP + UDP ⇌ dCTP + UMP  (cytosol)
   Genes: CMPK1
   MetaNetX MNXR105123

38. MAR08471, EC 2.7.4.14
   CDP + dCDP ⇌ CMP + dCTP  (cytosol)
   Genes: CMPK1
   MetaNetX MNXR97060

39. MAR07873, EC 2.7.4.14
   dGDP + UDP ⇌ dGTP + UMP  (cytosol)
   Genes: CMPK1
   MetaNetX MNXR105124

40. MAR08448, EC 2.7.4.14
   CDP + dGDP ⇌ CMP + dGTP  (cytosol)
   Genes: CMPK1
   MetaNetX MNXR97048

41. MAR08467, EC 2.7.4.14
   CDP + UDP ⇌ CMP + UTP  (cytosol)
   Genes: CMPK1
   MetaNetX MNXR97058

42. MAR04601, EC 2.7.1.113
   ATP + deoxyguanosine → ADP + dGMP + H+  (mitochondria)
   Genes: DGUOK
   Evidence: PMID 15748706
   KEGG R01967; MetaNetX MNXR97323 Closed in the default model.

43. MAR04633, EC 2.7.1.76
   ATP + deoxyadenosine → ADP + dAMP + H+  (cytosol)
   Genes: ADA
   Evidence: PMID 11812127, 202960
   KEGG R02089; MetaNetX MNXR97079

44. MAR04806, EC 2.1.2.2
   10-formyl-THF + GAR → H+ + N-formyl-GAR + THF  (cytosol)
   Genes: GART
   Evidence: PMID 11381136, 4084560, 9265631
   KEGG R04325; MetaNetX MNXR99623 Closed in the default model.

45. MAR05394, EC 3.5.4.15
   guanosine + H2O → NH3 + xanthosine  (cytosol)
   Evidence: PMID 10348987, 14725335
   KEGG R02145; MetaNetX MNXR105466 Closed in the default model.

46. MAR07162, EC 2.7.7.8
   0.18 ADP + 0.3 CDP + 0.34 GDP + 0.18 UDP → Pi + RNA  (cytosol)
   Genes: (POLR3G or POLR3GL) and (PAPOLA or PAPOLG or TENT2 or PAPOLB) and (TUT7 or TUT4 or TUT1) and POLR2J and POLR3B and POLR2B and POLR3E and POLR1H and POLR1A and POLR2E and POLRMT and POLR2F and POLR3H and POLR2C and POLR2I and MTPAP and POLR1B and POLR3F and POLR1E and POLR2D and POLR2K and POLR3A and POLR3K and POLR2H and POLR2G and POLR3D and POLR1C and POLR2L and POLR2A and POLR3C and POLR1D

47. MAR07713, EC 3.1.3.5
   AMP + H2O → adenosine + Pi  (lysosome)
   Genes: NT5C2 or NT5C1A or NT5C3A or NT5C or NT5E or NT5C3B or NT5C1B or NT5M or NT5C1B-RDH14
   Rhea 29376, 29375; KEGG R00183; MetaNetX MNXR102037 Closed in the default model.

48. MAR07716, EC 3.1.3.5
   H2O + UMP → Pi + uridine  (lysosome)
   Genes: NT5C2 or NT5C1A or NT5C3A or NT5C or NT5E or NT5C3B or NT5C1B or NT5M or NT5C1B-RDH14
   Rhea 29360, 29359; KEGG R00963; MetaNetX MNXR102032 Closed in the default model.

49. MAR07721, EC 3.1.3.5
   CMP + H2O → cytidine + Pi  (lysosome)
   Genes: NT5C2 or NT5C1A or NT5C3A or NT5C or NT5E or NT5C3B or NT5C1B or NT5M or NT5C1B-RDH14
   Rhea 29368, 29367; KEGG R00511; MetaNetX MNXR102034 Closed in the default model.

50. MAR07725, EC 3.1.3.-
   dTMP + H2O → Pi + thymidine  (lysosome)
   Genes: NT5C2 or NT5C1A or NT5C3A or NT5C or NT5E or NT5C3B or NT5C1B or NT5M or NT5C1B-RDH14
   Rhea 11081, 11080; KEGG R01569; MetaNetX MNXR102035 Closed in the default model.

51. MAR07728, EC 3.1.3.5
   GMP + H2O → guanosine + Pi  (lysosome)
   Genes: NT5C2 or NT5C1A or NT5C3A or NT5C or NT5E or NT5C3B or NT5C1B or NT5M or NT5C1B-RDH14
   Rhea 27715, 27714; KEGG R01227; MetaNetX MNXR100381 Closed in the default model.

52. MAR07800, EC 2.7.4.3
   ADP + GDP ⇌ AMP + GTP  (cytosol)
   Genes: AK5
   Rhea 29866, 29863; MetaNetX MNXR95452

53. MAR07801, EC 2.7.4.10
   ADP + GDP ⇌ AMP + GTP  (mitochondria)
   Genes: AK3
   Rhea 29866, 29863; MetaNetX MNXR95452

54. MAR07802, EC 2.7.4.3
   2 dADP → dAMP + dATP  (cytosol)
   Genes: AK5
   MetaNetX MNXR95454 Closed in the default model.

55. MAR07866, EC 2.7.4.14
   2 UDP ⇌ UMP + UTP  (nucleus)
   Genes: CMPK1
   MetaNetX MNXR105120

56. MAR07864, EC 2.7.4.14
   CDP + UDP ⇌ CTP + UMP  (nucleus)
   Genes: CMPK1
   MetaNetX MNXR105119

57. MAR07885, EC 2.7.4.6
   ADP + CTP → ATP + CDP  (nucleus)
   Genes: NME1-NME2 or NME1 or NME2
   Rhea 25240, 25237; KEGG R00570; MetaNetX MNXR101936 Closed in the default model.

58. MAR08449, EC 2.7.4.14
   CDP + dGDP ⇌ CMP + dGTP  (nucleus)
   Genes: CMPK1
   MetaNetX MNXR97049

59. MAR07874, EC 2.7.4.14
   dGDP + UDP ⇌ dGTP + UMP  (nucleus)
   Genes: CMPK1
   MetaNetX MNXR105124

60. MAR07888, EC 2.7.4.6
   ADP + dGTP → ATP + dGDP  (nucleus)
   Genes: NME1-NME2 or NME1 or NME2
   Rhea 27693, 27690; KEGG R01857; MetaNetX MNXR96118 Closed in the default model.

61. MAR08451, EC 2.7.4.14
   dCDP + dGDP ⇌ dCMP + dGTP  (nucleus)
   Genes: CMPK1
   MetaNetX MNXR97050

62. MAR08453, EC 2.7.4.14
   2 dCDP ⇌ dCMP + dCTP  (nucleus)
   Genes: CMPK1
   MetaNetX MNXR97051

63. MAR08455, EC 2.7.4.14
   dADP + dCDP ⇌ dATP + dCMP  (nucleus)
   Genes: CMPK1
   MetaNetX MNXR97052

64. MAR07870, EC 2.7.4.14
   dADP + UDP ⇌ dATP + UMP  (nucleus)
   Genes: CMPK1
   MetaNetX MNXR105122

65. MAR07892, EC 2.7.4.6
   ADP + dATP → ATP + dADP  (nucleus)
   Genes: NME1-NME2 or NME1 or NME2
   Rhea 27677, 27674; KEGG R01137; MetaNetX MNXR101940 Closed in the default model.

66. MAR08470, EC 2.7.4.14
   CDP + dADP ⇌ CMP + dATP  (nucleus)
   Genes: CMPK1
   MetaNetX MNXR97060

67. MAR07868, EC 2.7.4.14
   GDP + UDP ⇌ GTP + UMP  (nucleus)
   Genes: CMPK1
   MetaNetX MNXR105121

68. MAR07872, EC 2.7.4.14
   dCDP + UDP ⇌ dCTP + UMP  (nucleus)
   Genes: CMPK1
   MetaNetX MNXR105123

69. MAR07891, EC 2.7.4.6
   ADP + dCTP → ATP + dCDP  (nucleus)
   Genes: NME1-NME2 or NME1 or NME2
   Rhea 27681, 27678; KEGG R02326; MetaNetX MNXR101939 Closed in the default model.

70. MAR08457, EC 2.7.4.14
   dCDP + UDP ⇌ dCMP + UTP  (nucleus)
   Genes: CMPK1
   MetaNetX MNXR97047

71. MAR08459, EC 2.7.4.14
   ADP + dCDP ⇌ ATP + dCMP  (nucleus)
   Genes: CMPK1
   Rhea 25097, 25094; KEGG R01665; MetaNetX MNXR97056

72. MAR08460, EC 2.7.4.14
   CDP + dCDP ⇌ CTP + dCMP  (nucleus)
   Genes: CMPK1
   MetaNetX MNXR97057

73. MAR08466, EC 2.7.4.14
   2 CDP ⇌ CMP + CTP  (nucleus)
   Genes: CMPK1
   MetaNetX MNXR97058

74. MAR08462, EC 2.7.4.14
   dCDP + GDP ⇌ dCMP + GTP  (nucleus)
   Genes: CMPK1
   MetaNetX MNXR97054

75. MAR08478, EC 2.7.1.74
   ADP + dCMP + H+ ⇌ ATP + deoxycytidine  (nucleus)
   Genes: DCK
   KEGG R01666; MetaNetX MNXR97184

76. MAR08480, EC 3.5.4.5
   deoxycytidine + H2O → deoxyuridine + NH3  (nucleus)
   Genes: AICDA
   KEGG R02485; MetaNetX MNXR97208 Closed in the default model.

77. MAR08479, EC 2.7.1.74
   dCMP + H+ + UDP → deoxycytidine + UTP  (nucleus)
   Genes: DCK
   MetaNetX MNXR97185 Closed in the default model.

78. MAR07884, EC 2.7.4.6
   ADP + UTP → ATP + UDP  (nucleus)
   Genes: NME1-NME2 or NME1 or NME2
   Rhea 25101, 25098; KEGG R00156; MetaNetX MNXR101935 Closed in the default model.

79. MAR08468, EC 2.7.4.14
   CDP + UDP ⇌ CMP + UTP  (nucleus)
   Genes: CMPK1
   MetaNetX MNXR97059

80. MAR08472, EC 2.7.4.14
   CDP + dCDP ⇌ CMP + dCTP  (nucleus)
   Genes: CMPK1

81. MAR07876, EC 2.7.4.14
   ADP + UDP ⇌ ATP + UMP  (nucleus)
   Genes: CMPK1
   Rhea 24403, 24400; KEGG R00158; MetaNetX MNXR105118

82. MAR08458, EC 2.7.4.14
   ADP + CDP ⇌ ATP + CMP  (nucleus)
   Genes: CMPK1
   Rhea 11603, 11600; KEGG R00512; MetaNetX MNXR97053

83. MAR08464, EC 2.7.4.14
   CDP + GDP ⇌ CMP + GTP  (nucleus)
   Genes: CMPK1
   MetaNetX MNXR96876

84. MAR07875, EC 2.7.4.14
   ADP + UDP → ATP + UMP  (mitochondria)
   Genes: CMPK2
   Rhea 24403, 24400; KEGG R00158; MetaNetX MNXR105118 Closed in the default model.

85. MAR07717
   H2O + UMP → Pi + uridine  (mitochondria)
   Genes: NT5C2 or NT5C1A or NT5C3A or NT5C or NT5E or NT5C3B or NT5C1B or NT5M or NT5C1B-RDH14
   Rhea 29360, 29359; KEGG R00963; MetaNetX MNXR102032 Closed in the default model.

86. MAR07878, EC 2.7.4.6
   ADP + dITP → ATP + dIDP  (cytosol)
   Genes: NME1-NME2 or NME3 or NME4 or NME5 or NME7 or NME6 or NME1 or NME2
   Rhea 30942, 30939; KEGG R03530; MetaNetX MNXR101934 Closed in the default model.

87. MAR07879, EC 3.6.1.19
   dITP + H2O → dIMP + H+ + PPi  (cytosol)
   Genes: ITPA
   Rhea 28343, 28342; MetaNetX MNXR102050

88. MAR07880, EC 3.1.3.-
   dIMP + H2O → deoxyinosine + Pi  (cytosol)
   Genes: NT5C
   MetaNetX MNXR102031

89. MAR07881, EC 2.7.4.6
   ADP + dITP → ATP + dIDP  (nucleus)
   Genes: NME1-NME2 or NME1 or NME2
   Rhea 30942, 30939; KEGG R03530; MetaNetX MNXR101934 Closed in the default model.

90. MAR07882, EC 2.7.4.6
   ADP + GTP → ATP + GDP  (nucleus)
   Genes: NME1-NME2 or NME1 or NME2
   Rhea 27689, 27686; KEGG R00330; MetaNetX MNXR96119 Closed in the default model.

91. MAR07883, EC 2.7.4.6
   ADP + UTP → ATP + UDP  (mitochondria)
   Genes: NME1-NME2 or NME3 or NME4 or NME5 or NME7 or AK9 or NME6 or NME1 or NME2
   Rhea 25101, 25098; KEGG R00156; MetaNetX MNXR101935 Closed in the default model.

92. MAR07886, EC 2.7.4.6
   ADP + dTTP → ATP + dTDP  (mitochondria)
   Genes: NME1-NME2 or NME3 or NME4 or NME5 or NME7 or AK9 or NME6 or NME1 or NME2
   Rhea 27685, 27682; KEGG R02093; MetaNetX MNXR101937 Closed in the default model.

93. MAR07887, EC 2.7.4.6
   ADP + dTTP → ATP + dTDP  (nucleus)
   Genes: NME1-NME2 or NME1 or NME2
   Rhea 27685, 27682; KEGG R02093; MetaNetX MNXR101937 Closed in the default model.

94. MAR07889, EC 2.7.4.6
   ADP + dUTP → ATP + dUDP  (nucleus)
   Genes: NME1-NME2 or NME1 or NME2
   Rhea 28585, 28582; KEGG R02331; MetaNetX MNXR101938 Closed in the default model.

95. MAR07890, EC 2.7.4.6
   ADP + dCTP → ATP + dCDP  (mitochondria)
   Genes: NME1-NME2 or NME3 or NME4 or NME5 or NME7 or AK9 or NME6 or NME1 or NME2
   Rhea 27681, 27678; KEGG R02326; MetaNetX MNXR101939 Closed in the default model.

96. MAR07893, EC 2.7.4.6
   ADP + ITP → ATP + IDP  (nucleus)
   Genes: NME1-NME2 or NME1 or NME2
   Rhea 30350, 30347; KEGG R00722; MetaNetX MNXR101941 Closed in the default model.

97. MAR08083, EC 3.1.4.35
   cGMP + H2O → GMP + H+  (nucleus)
   Genes: PDE4A or PDE8A or PDE6C or PDE4C or PDE10A or PDE8B or PDE4D or PDE1A or PDE1B or PDE11A or PDE6A or PDE6B or IL18BP or PDE5A or PDE6H or PDE3B or PDE1C or PDE6D or PDE9A or PDE7B or PDE3A or PDE4B or PDE6G or PDE2A or PDE7A
   KEGG R01234; MetaNetX MNXR100078 Closed in the default model.

98. MAR08085, EC 3.1.4.17
   cGMP + H2O → GMP + H+  (Golgi apparatus)
   Genes: PDE4A or PDE8A or PDE6C or PDE4C or PDE10A or PDE8B or PDE4D or PDE1A or PDE1B or PDE11A or PDE6A or PDE6B or IL18BP or PDE5A or PDE6H or PDE3B or PDE1C or PDE6D or PDE9A or PDE7B or PDE3A or PDE4B or PDE6G or PDE2A or PDE7A
   KEGG R01234; MetaNetX MNXR100078 Closed in the default model.

99. MAR08087, EC 3.1.4.17
   cAMP + H2O → AMP + H+  (Golgi apparatus)
   Genes: PDE4A or PDE8A or PDE6C or PDE4C or PDE10A or PDE8B or PDE4D or PDE1A or PDE1B or PDE11A or PDE6A or PDE6B or IL18BP or PDE5A or PDE6H or PDE3B or PDE1C or PDE6D or PDE9A or PDE7B or PDE3A or PDE4B or PDE6G or PDE2A or PDE7A
   KEGG R00191; MetaNetX MNXR95886 Closed in the default model.

100. MAR08443, EC 3.6.1.13
   ADP-glucose + H2O → AMP + glucose-1-phosphate + 2 H+  (cytosol)
   Genes: NUDT5 or ADPRM or NUDT9
   KEGG R00951; MetaNetX MNXR95478 Closed in the default model.

101. MAR08444, EC 3.6.1.13
   ADP-mannose + H2O → AMP + 2 H+ + mannose-1-phosphate  (cytosol)
   Genes: NUDT5 or ADPRM or NUDT9
   KEGG R02677; MetaNetX MNXR95479 Closed in the default model.

102. MAR08445
   ATP + cytidine → ADP + CMP + H+  (mitochondria)
   Genes: UCK1 or UCK2 or UCKL1
   Rhea 24675, 24674; KEGG R00513; MetaNetX MNXR97039 Closed in the default model.

103. MAR08446, EC 3.5.4.5
   cytidine + H2O → NH3 + uridine  (nucleus)
   Genes: AICDA
   KEGG R01878; MetaNetX MNXR97043 Closed in the default model.

104. MAR08461, EC 2.7.4.3
   dCDP + GDP → dCMP + GTP  (cytosol)
   Genes: AK5
   MetaNetX MNXR97057 Closed in the default model.

105. MAR08473, EC 3.5.4.4
   deoxyadenosine + H2O → deoxyinosine + NH3  (extracellular)
   Genes: ADA
   KEGG R02556; MetaNetX MNXR97079 Closed in the default model.

106. MAR08474, EC 3.6.1.5, 3.6.1.6, 3.6.1.42
   ATP + 2 H2O → AMP + 2 H+ + 2 Pi  (extracellular)
   Genes: ENTPD2 or ENTPD1 or ENTPD3 or CANT1 or ENTPD5 or ENTPD8 or ENTPD4 or ENTPD6
   Rhea 20989, 20988; KEGG R00085; MetaNetX MNXR96128 Closed in the default model.

107. MAR08477
   ADP + dCMP + H+ → ATP + deoxycytidine  (mitochondria)
   Genes: DCK
   KEGG R01666; MetaNetX MNXR95433 Closed in the default model.

108. MAR08481
   dADP + dGDP → dATP + dGMP  (mitochondria)
   MetaNetX MNXR97324 Closed in the default model.

109. MAR08482, EC 1.8.1.9
   H+ + NADPH + oxidized thioredoxin → NADP+ + thioredoxin  (mitochondria)
   Genes: TXNRD2 or TXNRD3 or TXNRD1
   KEGG R02016; MetaNetX MNXR104766 Closed in the default model.

110. MAR08483, EC 3.6.1.23
   dUTP + H2O → dUMP + H+ + PPi  (nucleus)
   Genes: DUT
   Rhea 10249, 10248; KEGG R02100; MetaNetX MNXR97869

111. MAR08485, EC 3.6.1.6
   H2O + UDP → H+ + Pi + UMP  (Golgi apparatus)
   Genes: CANT1 or ENTPD4 or ENTPD6
   Rhea 64877, 64876; KEGG R00155; MetaNetX MNXR101931

112. MAR08486, EC 2.4.2.1
   adenosine + Pi ⇌ adenine + ribose-1-phosphate  (cytosol)
   Genes: PNP
   KEGG R01561; MetaNetX MNXR103343

113. MAR08487, EC 3.1.3.5
   H2O + UMP → Pi + uridine  (extracellular)
   Genes: NT5C3A or NT5E
   Rhea 29360, 29359; KEGG R00963; MetaNetX MNXR102032

114. MAR08488, EC 3.6.1.19
   H2O + XTP → H+ + PPi + xanthosine-5-phosphate  (cytosol)
   Genes: ITPA
   KEGG R02720; MetaNetX MNXR102051

115. MAR08489, EC 3.6.1.19
   H2O + ITP → H+ + IMP + PPi  (cytosol)
   Genes: ITPA
   Rhea 29400, 29399; KEGG R00720; MetaNetX MNXR102056

116. MAR04640, EC 2.7.4.4, 2.7.4.9
   ATP + dUMP → ADP + dUDP  (mitochondria)
   Genes: DTYMK
   Evidence: PMID 13363863, 13363863
   Rhea 30656, 30655; KEGG R02098; MetaNetX MNXR105160

117. MAR06625, EC 2.7.1.21
   ATP + deoxyuridine → ADP + dUMP + H+  (mitochondria)
   Genes: TK2
   KEGG R02099; MetaNetX MNXR97817 Closed in the default model.

118. MAR06626, EC 3.1.3.-
   dUMP + H2O → deoxyuridine + Pi  (mitochondria)
   Genes: NT5C or NT5M
   KEGG R02102; MetaNetX MNXR102028 Closed in the default model.